Biosynthesis of amino acids - Roseovarius sp. AK1035
KEGG pathway rok01230
Organism: Roseovarius sp. AK1035 (Prokaryotes > Bacteria > Alphaproteobacteria > Roseovarius)
Derived from the reference map by orthology, which does not show that the pathway is active here.
Class: Pathway map

This map presents a modular architecture of the biosynthesis pathways of twenty amino acids, which may be viewed as consisting of the core part and its extensions. The core part is the KEGG module for conversion of three-carbon compounds from glyceraldehyde-3P to pyruvate, together with the pathways around serine and glycine. This KEGG module is the most conserved one in the KEGG MODULE database and is found in almost all the completely sequenced genomes. The extensions are the pathways containing the reaction modules RM001, RM033, RM032, and RM002 for biosynthesis of branched-chain amino acids (left) and basic amino acids (bottom), and the pathways for biosynthesis of histidine and aromatic amino acids (top right). It is interesting to note that the so-called essential amino acids that cannot be synthesized in human and other organisms generally appear in these extensions. Furthermore, the bottom extension of basic amino acids appears to be most divergent containing multiple pathways for lysine biosynthesis and multiple gene sets for arginine biosynthesis.

Valine/isoleucine biosynthesis, pyruvate => valine / 2-oxobutanoate => isoleucine (module M00019, complete in this genome)
1. Pyruvate => (S)-2-Acetolactate. (S)-2-Acetolactate + CO2 <=> 2 Pyruvate (R00226, EC 2.2.1.6). Catalysed by acetolactate synthase I/II/III large subunit: RAK1035_0915, RAK1035_1726, RAK1035_2163, RAK1035_2733; acetolactate synthase I/III small subunit: RAK1035_2732.
2. (S)-2-Acetolactate <=> 3-Hydroxy-3-methyl-2-oxobutanoic acid (R05071, EC 1.1.1.86). Catalysed by ketol-acid reductoisomerase: RAK1035_2269.
3. 3-Hydroxy-3-methyl-2-oxobutanoic acid => (R)-2,3-Dihydroxy-3-methylbutanoate. (R)-2,3-Dihydroxy-3-methylbutanoate + NADP+ <=> 3-Hydroxy-3-methyl-2-oxobutanoic acid + NADPH + H+ (R04440, EC 1.1.1.86). Catalysed by ketol-acid reductoisomerase: RAK1035_2269.
- Alternative to steps 2-3: (S)-2-Acetolactate => (R)-2,3-Dihydroxy-3-methylbutanoate. (R)-2,3-Dihydroxy-3-methylbutanoate + NADP+ <=> (S)-2-Acetolactate + NADPH + H+ (R04439, EC 1.1.1.86). Catalysed by ketol-acid reductoisomerase: RAK1035_2269.
4. (R)-2,3-Dihydroxy-3-methylbutanoate => 3-Methyl-2-oxobutanoic acid. (R)-2,3-Dihydroxy-3-methylbutanoate <=> 3-Methyl-2-oxobutanoic acid + H2O (R04441, EC 4.2.1.9). Catalysed by dihydroxy-acid dehydratase: RAK1035_3865.
5. 3-Methyl-2-oxobutanoic acid <=> L-Valine. L-Valine + 2-Oxoglutarate <=> 3-Methyl-2-oxobutanoic acid + L-Glutamate (R01214, EC 2.6.1.42). Catalysed by branched-chain amino acid aminotransferase: RAK1035_0214, RAK1035_1032.
6. New starting compound: 2-Oxobutanoate => (S)-2-Aceto-2-hydroxybutanoate. Pyruvate + 2-Oxobutanoate <=> (S)-2-Aceto-2-hydroxybutanoate + CO2 (R08648, EC 2.2.1.6). Catalysed by acetolactate synthase I/II/III large subunit: RAK1035_0915, RAK1035_1726, RAK1035_2163, RAK1035_2733; acetolactate synthase I/III small subunit: RAK1035_2732.
7. (S)-2-Aceto-2-hydroxybutanoate <=> (R)-3-Hydroxy-3-methyl-2-oxopentanoate (R05069, EC 1.1.1.86). Catalysed by ketol-acid reductoisomerase: RAK1035_2269.
8. (R)-3-Hydroxy-3-methyl-2-oxopentanoate => (R)-2,3-Dihydroxy-3-methylpentanoate. (R)-2,3-Dihydroxy-3-methylpentanoate + NADP+ <=> (R)-3-Hydroxy-3-methyl-2-oxopentanoate + NADPH + H+ (R05068, EC 1.1.1.86). Catalysed by ketol-acid reductoisomerase: RAK1035_2269.
9. (R)-2,3-Dihydroxy-3-methylpentanoate => (S)-3-Methyl-2-oxopentanoic acid. (R)-2,3-Dihydroxy-3-methylpentanoate <=> (S)-3-Methyl-2-oxopentanoic acid + H2O (R05070, EC 4.2.1.9). Catalysed by dihydroxy-acid dehydratase: RAK1035_3865.
10. (S)-3-Methyl-2-oxopentanoic acid <=> L-Isoleucine. L-Isoleucine + 2-Oxoglutarate <=> (S)-3-Methyl-2-oxopentanoic acid + L-Glutamate (R02199, EC 2.6.1.42). Catalysed by branched-chain amino acid aminotransferase: RAK1035_0214, RAK1035_1032.

Lysine biosynthesis, succinyl-DAP pathway, aspartate => lysine (module M00016, complete in this genome)
1. L-Aspartate => 4-Phospho-L-aspartate. ATP + L-Aspartate <=> ADP + 4-Phospho-L-aspartate (R00480, EC 2.7.2.4). Catalysed by aspartate kinase: RAK1035_0061, RAK1035_1010.
2. 4-Phospho-L-aspartate => L-Aspartate 4-semialdehyde. L-Aspartate 4-semialdehyde + Orthophosphate + NADP+ <=> 4-Phospho-L-aspartate + NADPH + H+ (R02291, EC 1.2.1.11). Catalysed by aspartate-semialdehyde dehydrogenase: RAK1035_1242.
3. L-Aspartate 4-semialdehyde => (2S,4S)-4-Hydroxy-2,3,4,5-tetrahydrodipicolinate. L-Aspartate 4-semialdehyde + Pyruvate <=> (2S,4S)-4-Hydroxy-2,3,4,5-tetrahydrodipicolinate + H2O (R10147, EC 4.3.3.7). Catalysed by 4-hydroxy-tetrahydrodipicolinate synthase: RAK1035_1448.
4. (2S,4S)-4-Hydroxy-2,3,4,5-tetrahydrodipicolinate => 2,3,4,5-Tetrahydrodipicolinate. 2,3,4,5-Tetrahydrodipicolinate + NAD+ + H2O <=> (2S,4S)-4-Hydroxy-2,3,4,5-tetrahydrodipicolinate + NADH + H+ (R04198, EC 1.17.1.8). Catalysed by 4-hydroxy-tetrahydrodipicolinate reductase: RAK1035_1904. Alternatively: 2,3,4,5-Tetrahydrodipicolinate + NADP+ + H2O <=> (2S,4S)-4-Hydroxy-2,3,4,5-tetrahydrodipicolinate + NADPH + H+ (R04199, EC 1.17.1.8). Catalysed by 4-hydroxy-tetrahydrodipicolinate reductase: RAK1035_1904.
5. 2,3,4,5-Tetrahydrodipicolinate => N-Succinyl-2-L-amino-6-oxoheptanedioate. Succinyl-CoA + 2,3,4,5-Tetrahydrodipicolinate + H2O <=> CoA + N-Succinyl-2-L-amino-6-oxoheptanedioate (R04365, EC 2.3.1.117). Catalysed by 2,3,4,5-tetrahydropyridine-2,6-dicarboxylate N-succinyltransferase: RAK1035_3567.
6. N-Succinyl-2-L-amino-6-oxoheptanedioate => N-Succinyl-LL-2,6-diaminoheptanedioate. N-Succinyl-LL-2,6-diaminoheptanedioate + 2-Oxoglutarate <=> N-Succinyl-2-L-amino-6-oxoheptanedioate + L-Glutamate (R04475, EC 2.6.1.17). Catalysed by acetylornithine/N-succinyldiaminopimelate aminotransferase: RAK1035_3349.
7. N-Succinyl-LL-2,6-diaminoheptanedioate => LL-2,6-Diaminoheptanedioate. N-Succinyl-LL-2,6-diaminoheptanedioate + H2O <=> Succinate + LL-2,6-Diaminoheptanedioate (R02734, EC 3.5.1.18). Catalysed by succinyl-diaminopimelate desuccinylase: RAK1035_0364, RAK1035_0657.
8. LL-2,6-Diaminoheptanedioate <=> meso-2,6-Diaminoheptanedioate (R02735, EC 5.1.1.7). Catalysed by diaminopimelate epimerase: RAK1035_1976.
9. meso-2,6-Diaminoheptanedioate => L-Lysine. meso-2,6-Diaminoheptanedioate <=> L-Lysine + CO2 (R00451, EC 4.1.1.20). Catalysed by diaminopimelate decarboxylase: RAK1035_1235.

Methionine biosynthesis, aspartate => homoserine => methionine (module M00017, complete in this genome)
1. L-Aspartate => 4-Phospho-L-aspartate. Reaction R00480 (RAK1035_0061, RAK1035_1010), as in step 1 of module M00016.
2. 4-Phospho-L-aspartate => L-Aspartate 4-semialdehyde. Reaction R02291 (RAK1035_1242), as in step 2 of module M00016.
3. L-Aspartate 4-semialdehyde => L-Homoserine. L-Homoserine + NAD+ <=> L-Aspartate 4-semialdehyde + NADH + H+ (R01773, EC 1.1.1.3). Catalysed by homoserine dehydrogenase: RAK1035_3825. Alternatively: L-Homoserine + NADP+ <=> L-Aspartate 4-semialdehyde + NADPH + H+ (R01775, EC 1.1.1.3). Catalysed by homoserine dehydrogenase: RAK1035_3825.
4. L-Homoserine => O-Succinyl-L-homoserine. Succinyl-CoA + L-Homoserine <=> CoA + O-Succinyl-L-homoserine (R01777, EC 2.3.1.46). Catalysed by homoserine O-succinyltransferase/O-acetyltransferase: RAK1035_2819.
5. O-Succinyl-L-homoserine => L-Cystathionine. O-Succinyl-L-homoserine + L-Cysteine <=> L-Cystathionine + Succinate (R03260, EC 2.5.1.48). Catalysed by cystathionine gamma-synthase: RAK1035_3182.
6. From the product of step 3: L-Homoserine => O-Phospho-L-homoserine. Reaction R01771. No gene is listed for this step.
7. O-Phospho-L-homoserine => L-Cystathionine. Reaction R13363. No gene is listed for this step.
8. L-Cystathionine => L-Homocysteine. L-Cystathionine + H2O <=> L-Homocysteine + Ammonia + Pyruvate (R01286, EC 4.4.1.13). Catalysed by cysteine-S-conjugate beta-lyase: RAK1035_2066.
9. L-Homocysteine => L-Methionine. 5-Methyltetrahydrofolate + L-Homocysteine <=> Tetrahydrofolate + L-Methionine (R00946, EC 2.1.1.13). Catalysed by 5-methyltetrahydrofolate--homocysteine methyltransferase: RAK1035_2854, RAK1035_2903.

Shikimate pathway, phosphoenolpyruvate + erythrose-4P => chorismate (module M00022, complete in this genome)
1. Phosphoenolpyruvate + D-Erythrose 4-phosphate => 2-Dehydro-3-deoxy-D-arabino-heptonate 7-phosphate. Phosphoenolpyruvate + D-Erythrose 4-phosphate + H2O <=> 2-Dehydro-3-deoxy-D-arabino-heptonate 7-phosphate + Orthophosphate (R01826, EC 2.5.1.54). Catalysed by 3-deoxy-7-phosphoheptulonate synthase: RAK1035_2983.
2. 2-Dehydro-3-deoxy-D-arabino-heptonate 7-phosphate => 3-Dehydroquinate. 2-Dehydro-3-deoxy-D-arabino-heptonate 7-phosphate <=> 3-Dehydroquinate + Orthophosphate (R03083, EC 4.2.3.4). Catalysed by 3-dehydroquinate synthase: RAK1035_3186.
3. 3-Dehydroquinate => 3-Dehydroshikimate. 3-Dehydroquinate <=> 3-Dehydroshikimate + H2O (R03084, EC 4.2.1.10). Catalysed by 3-dehydroquinate dehydratase II: RAK1035_2999.
4. 3-Dehydroshikimate => Shikimate. Shikimate + NADP+ <=> 3-Dehydroshikimate + NADPH + H+ (R02413, EC 1.1.1.25). Catalysed by shikimate dehydrogenase: RAK1035_1123.
5. Shikimate => Shikimate 3-phosphate. ATP + Shikimate <=> ADP + Shikimate 3-phosphate (R02412, EC 2.7.1.71). Catalysed by shikimate kinase: RAK1035_3187.
6. Shikimate 3-phosphate => 5-O-(1-Carboxyvinyl)-3-phosphoshikimate. Phosphoenolpyruvate + Shikimate 3-phosphate <=> Orthophosphate + 5-O-(1-Carboxyvinyl)-3-phosphoshikimate (R03460, EC 2.5.1.19). Catalysed by 3-phosphoshikimate 1-carboxyvinyltransferase: RAK1035_1503.
7. 5-O-(1-Carboxyvinyl)-3-phosphoshikimate => Chorismate. 5-O-(1-Carboxyvinyl)-3-phosphoshikimate <=> Chorismate + Orthophosphate (R01714, EC 4.2.3.5). Catalysed by chorismate synthase: RAK1035_1741.

Glycolysis, core module involving three-carbon compounds (module M00002, complete in this genome)
1. Glycerone phosphate <=> D-Glyceraldehyde 3-phosphate. D-Glyceraldehyde 3-phosphate <=> Glycerone phosphate (R01015, EC 5.3.1.1). Catalysed by triosephosphate isomerase (TIM): RAK1035_3230.
2. D-Glyceraldehyde 3-phosphate <=> 3-Phospho-D-glyceroyl phosphate. D-Glyceraldehyde 3-phosphate + Orthophosphate + NAD+ <=> 3-Phospho-D-glyceroyl phosphate + NADH + H+ (R01061, EC 1.2.1.12, 1.2.1.59). Catalysed by glyceraldehyde 3-phosphate dehydrogenase (phosphorylating): RAK1035_2424, RAK1035_2427, RAK1035_2648; glyceraldehyde-3-phosphate dehydrogenase (NAD(P)+) (phosphorylating): RAK1035_4112. Alternatively: D-Glyceraldehyde 3-phosphate + Orthophosphate + NADP+ <=> 3-Phospho-D-glyceroyl phosphate + NADPH + H+ (R01063, EC 1.2.1.59). Catalysed by glyceraldehyde-3-phosphate dehydrogenase (NAD(P)+) (phosphorylating): RAK1035_4112.
3. 3-Phospho-D-glyceroyl phosphate <=> 3-Phospho-D-glycerate. ATP + 3-Phospho-D-glycerate <=> ADP + 3-Phospho-D-glyceroyl phosphate (R01512, EC 2.7.2.3). Catalysed by phosphoglycerate kinase: RAK1035_3538.
4. 3-Phospho-D-glycerate <=> 2-Phospho-D-glycerate. 2-Phospho-D-glycerate <=> 3-Phospho-D-glycerate (R01518, EC 5.4.2.12). Catalysed by 2,3-bisphosphoglycerate-independent phosphoglycerate mutase: RAK1035_3720.
5. 2-Phospho-D-glycerate <=> Phosphoenolpyruvate. 2-Phospho-D-glycerate <=> Phosphoenolpyruvate + H2O (R00658, EC 4.2.1.11). Catalysed by enolase 1/2/3: RAK1035_3647.
6. Phosphoenolpyruvate => Pyruvate. ATP + Pyruvate <=> ADP + Phosphoenolpyruvate (R00200, EC 2.7.1.40). Catalysed by pyruvate kinase: RAK1035_0708.

Tryptophan biosynthesis, chorismate => tryptophan (module M00023, complete in this genome)
1. Chorismate => Anthranilate. Chorismate + Ammonia <=> Anthranilate + Pyruvate + H2O (R00985, EC 4.1.3.27). Catalysed by anthranilate synthase component I: RAK1035_2683; anthranilate synthase component II: RAK1035_2677. Alternatively: Chorismate + L-Glutamine <=> Anthranilate + Pyruvate + L-Glutamate (R00986, EC 4.1.3.27). Catalysed by anthranilate synthase component I: RAK1035_2683; anthranilate synthase component II: RAK1035_2677.
2. Anthranilate => N-(5-Phospho-D-ribosyl)anthranilate. N-(5-Phospho-D-ribosyl)anthranilate + Diphosphate <=> Anthranilate + 5-Phospho-alpha-D-ribose 1-diphosphate (R01073, EC 2.4.2.18). Catalysed by anthranilate phosphoribosyltransferase: RAK1035_2676.
3. N-(5-Phospho-D-ribosyl)anthranilate <=> 1-(2-Carboxyphenylamino)-1-deoxy-D-ribulose 5-phosphate (R03509, EC 5.3.1.24). Catalysed by phosphoribosylanthranilate isomerase: RAK1035_3526.
4. 1-(2-Carboxyphenylamino)-1-deoxy-D-ribulose 5-phosphate => Indoleglycerol phosphate. 1-(2-Carboxyphenylamino)-1-deoxy-D-ribulose 5-phosphate <=> Indoleglycerol phosphate + CO2 + H2O (R03508, EC 4.1.1.48). Catalysed by indole-3-glycerol phosphate synthase: RAK1035_2675.
5. Indoleglycerol phosphate => L-Tryptophan. L-Serine + Indoleglycerol phosphate <=> L-Tryptophan + D-Glyceraldehyde 3-phosphate + H2O (R02722, EC 4.2.1.20). Catalysed by tryptophan synthase alpha chain: RAK1035_2798; tryptophan synthase beta chain: RAK1035_3523.

Ornithine biosynthesis, glutamate => ornithine (module M00028, complete in this genome)
1. L-Glutamate => N-Acetyl-L-glutamate. Acetyl-CoA + L-Glutamate <=> CoA + N-Acetyl-L-glutamate (R00259, EC 2.3.1.1). Catalysed by glutamate N-acetyltransferase / amino-acid N-acetyltransferase: RAK1035_1306.
2. N-Acetyl-L-glutamate => N-Acetyl-L-glutamate 5-phosphate. ATP + N-Acetyl-L-glutamate <=> ADP + N-Acetyl-L-glutamate 5-phosphate (R02649, EC 2.7.2.8). Catalysed by acetylglutamate kinase: RAK1035_1762.
3. N-Acetyl-L-glutamate 5-phosphate => N-Acetyl-L-glutamate 5-semialdehyde. N-Acetyl-L-glutamate 5-semialdehyde + Orthophosphate + NADP+ <=> N-Acetyl-L-glutamate 5-phosphate + NADPH + H+ (R03443, EC 1.2.1.38). Catalysed by N-acetyl-gamma-glutamyl-phosphate reductase: RAK1035_3384.
4. N-Acetyl-L-glutamate 5-semialdehyde => N-Acetylornithine. N-Acetylornithine + 2-Oxoglutarate <=> N-Acetyl-L-glutamate 5-semialdehyde + L-Glutamate (R02283, EC 2.6.1.11). Catalysed by acetylornithine/N-succinyldiaminopimelate aminotransferase: RAK1035_3349.
5. N-Acetylornithine => L-Ornithine. N-Acetylornithine + H2O <=> Acetate + L-Ornithine (R00669, EC 3.5.1.16). Catalysed by acetylornithine deacetylase: RAK1035_2256, RAK1035_3793. Alternatively: N-Acetylornithine + L-Glutamate <=> L-Ornithine + N-Acetyl-L-glutamate (R02282, EC 2.3.1.35). Catalysed by glutamate N-acetyltransferase / amino-acid N-acetyltransferase: RAK1035_1306.

Pentose phosphate pathway, non-oxidative phase, fructose-6P => ribose-5P (module M00007, complete in this genome)
1. D-Fructose 6-phosphate + D-Glyceraldehyde 3-phosphate <=> D-Erythrose 4-phosphate + D-Xylulose 5-phosphate (R01067, EC 2.2.1.1). Catalysed by transketolase: RAK1035_3563.
2. D-Erythrose 4-phosphate + D-Fructose 6-phosphate <=> Sedoheptulose 7-phosphate + D-Glyceraldehyde 3-phosphate. Sedoheptulose 7-phosphate + D-Glyceraldehyde 3-phosphate <=> D-Erythrose 4-phosphate + D-Fructose 6-phosphate (R08575, EC 2.2.1.2). Catalysed by transaldolase: RAK1035_2694.
3. Sedoheptulose 7-phosphate + D-Glyceraldehyde 3-phosphate <=> D-Ribose 5-phosphate + D-Xylulose 5-phosphate (R01641, EC 2.2.1.1). Catalysed by transketolase: RAK1035_3563.
4. D-Xylulose 5-phosphate <=> D-Ribulose 5-phosphate. D-Ribulose 5-phosphate <=> D-Xylulose 5-phosphate (R01529, EC 5.1.3.1). Catalysed by ribulose-phosphate 3-epimerase: RAK1035_0660.
5. D-Ribulose 5-phosphate <=> D-Ribose 5-phosphate. Reaction R01056. No gene is listed for this step.

Serine biosynthesis, glycerate-3P => serine (module M00020, complete in this genome)
1. 3-Phospho-D-glycerate <=> 3-Phosphonooxypyruvate. 3-Phospho-D-glycerate + NAD+ <=> 3-Phosphonooxypyruvate + NADH + H+ (R01513, EC 1.1.1.95). Catalysed by D-3-phosphoglycerate dehydrogenase / 2-oxoglutarate reductase: RAK1035_1337.
2. 3-Phosphonooxypyruvate <=> O-Phospho-L-serine. O-Phospho-L-serine + 2-Oxoglutarate <=> 3-Phosphonooxypyruvate + L-Glutamate (R04173, EC 2.6.1.52). Catalysed by phosphoserine aminotransferase: RAK1035_1336.
3. O-Phospho-L-serine => L-Serine. O-Phospho-L-serine + H2O <=> L-Serine + Orthophosphate (R00582, EC 3.1.3.3). Catalysed by phosphoserine phosphatase: RAK1035_1335.

Citrate cycle, first carbon oxidation, oxaloacetate => 2-oxoglutarate (module M00010, complete in this genome)
1. Oxaloacetate + Acetyl-CoA => Citrate. Citrate + CoA <=> Acetyl-CoA + H2O + Oxaloacetate (R00351, EC 2.3.3.1). Catalysed by citrate synthase: RAK1035_3376.
2. Citrate => Isocitrate. Citrate <=> cis-Aconitate + H2O (R01325, EC 4.2.1.3). Catalysed by aconitate hydratase: RAK1035_3660. Then: Isocitrate <=> cis-Aconitate + H2O (R01900, EC 4.2.1.3). Catalysed by aconitate hydratase: RAK1035_3660. Alternatively: Citrate <=> Isocitrate (R01324, EC 4.2.1.3). Catalysed by aconitate hydratase: RAK1035_3660.
3. Isocitrate => 2-Oxoglutarate. Isocitrate + NADP+ <=> Oxalosuccinate + NADPH + H+ (R01899, EC 1.1.1.42). Catalysed by isocitrate dehydrogenase: RAK1035_1450. Then: Oxalosuccinate <=> 2-Oxoglutarate + CO2 (R00268, EC 1.1.1.42). Catalysed by isocitrate dehydrogenase: RAK1035_1450. Alternatively: Isocitrate + NADP+ <=> 2-Oxoglutarate + CO2 + NADPH + H+ (R00267, EC 1.1.1.42). Catalysed by isocitrate dehydrogenase: RAK1035_1450.

Proline biosynthesis, glutamate => proline (module M00015, complete in this genome)
1. L-Glutamate => L-Glutamyl 5-phosphate. ATP + L-Glutamate <=> ADP + L-Glutamyl 5-phosphate (R00239, EC 2.7.2.11). Catalysed by glutamate 5-kinase: RAK1035_3211.
2. L-Glutamyl 5-phosphate => L-Glutamate 5-semialdehyde. L-Glutamate 5-semialdehyde + Orthophosphate + NADP+ <=> L-Glutamyl 5-phosphate + NADPH + H+ (R03313, EC 1.2.1.41). Catalysed by glutamate-5-semialdehyde dehydrogenase: RAK1035_3210.
3. L-Glutamate 5-semialdehyde => (S)-1-Pyrroline-5-carboxylate. L-Glutamate 5-semialdehyde <=> (S)-1-Pyrroline-5-carboxylate + H2O (R03314). Non-enzymatic.
4. (S)-1-Pyrroline-5-carboxylate => L-Proline. L-Proline + NADP+ <=> (S)-1-Pyrroline-5-carboxylate + NADPH + H+ (R01251, EC 1.5.1.2). Catalysed by pyrroline-5-carboxylate reductase: RAK1035_0692, RAK1035_3502.

Arginine biosynthesis, ornithine => arginine (module M00844, complete in this genome)
1. Carbamoyl phosphate + L-Ornithine => L-Citrulline. Carbamoyl phosphate + L-Ornithine <=> Orthophosphate + L-Citrulline (R01398, EC 2.1.3.3). Catalysed by ornithine carbamoyltransferase: RAK1035_3348, RAK1035_4115.
2. L-Citrulline + L-Aspartate => N-(L-Arginino)succinate. ATP + L-Citrulline + L-Aspartate <=> AMP + Diphosphate + N-(L-Arginino)succinate (R01954, EC 6.3.4.5). Catalysed by argininosuccinate synthase: RAK1035_1105.
3. N-(L-Arginino)succinate => L-Arginine + Fumarate. N-(L-Arginino)succinate <=> Fumarate + L-Arginine (R01086, EC 4.3.2.1). Catalysed by argininosuccinate lyase: RAK1035_1232.

Cysteine biosynthesis, serine => cysteine (module M00021, complete in this genome)
1. L-Serine => O-Acetyl-L-serine. L-Serine + Acetyl-CoA <=> O-Acetyl-L-serine + CoA (R00586, EC 2.3.1.30). Catalysed by serine O-acetyltransferase: RAK1035_0026.
2. O-Acetyl-L-serine + Hydrogen sulfide => L-Cysteine. O-Acetyl-L-serine + Hydrogen sulfide <=> L-Cysteine + Acetate (R00897, EC 2.5.1.47). Catalysed by cysteine synthase: RAK1035_2927.

Histidine biosynthesis, PRPP => histidine (module M00026, partly present)
1. 5-Phospho-alpha-D-ribose 1-diphosphate => 1-(5-Phospho-D-ribosyl)-ATP. 1-(5-Phospho-D-ribosyl)-ATP + Diphosphate <=> ATP + 5-Phospho-alpha-D-ribose 1-diphosphate (R01071, EC 2.4.2.17). Catalysed by ATP phosphoribosyltransferase: RAK1035_0633; ATP phosphoribosyltransferase regulatory subunit: RAK1035_0634.
2. 1-(5-Phospho-D-ribosyl)-ATP => Phosphoribosyl-AMP. 1-(5-Phospho-D-ribosyl)-ATP + H2O <=> Phosphoribosyl-AMP + Diphosphate (R04035, EC 3.6.1.31). Catalysed by phosphoribosyl-ATP pyrophosphohydrolase: RAK1035_3703.
3. Phosphoribosyl-AMP => 5-(5-Phospho-D-ribosylaminoformimino)-1-(5-phosphoribosyl)-imidazole-4-carboxamide. Phosphoribosyl-AMP + H2O <=> 5-(5-Phospho-D-ribosylaminoformimino)-1-(5-phosphoribosyl)-imidazole-4-carboxamide (R04037, EC 3.5.4.19). Catalysed by phosphoribosyl-AMP cyclohydrolase: RAK1035_2808.
4. 5-(5-Phospho-D-ribosylaminoformimino)-1-(5-phosphoribosyl)-imidazole-4-carboxamide <=> N-(5'-Phospho-D-1'-ribulosylformimino)-5-amino-1-(5''-phospho-D-ribosyl)-4-imidazolecarboxamide (R04640, EC 5.3.1.16). Catalysed by phosphoribosylformimino-5-aminoimidazole carboxamide ribotide isomerase: RAK1035_2680, RAK1035_3706.
5. N-(5'-Phospho-D-1'-ribulosylformimino)-5-amino-1-(5''-phospho-D-ribosyl)-4-imidazolecarboxamide => D-erythro-1-(Imidazol-4-yl)glycerol 3-phosphate. N-(5'-Phospho-D-1'-ribulosylformimino)-5-amino-1-(5''-phospho-D-ribosyl)-4-imidazolecarboxamide + L-Glutamine <=> D-erythro-1-(Imidazol-4-yl)glycerol 3-phosphate + 1-(5'-Phosphoribosyl)-5-amino-4-imidazolecarboxamide + L-Glutamate (R04558, EC 4.3.2.10). Catalysed by imidazole glycerol-phosphate synthase subunit HisF: RAK1035_3704; imidazole glycerol-phosphate synthase subunit HisH: RAK1035_3709.
6. D-erythro-1-(Imidazol-4-yl)glycerol 3-phosphate => 3-(Imidazol-4-yl)-2-oxopropyl phosphate. D-erythro-1-(Imidazol-4-yl)glycerol 3-phosphate <=> 3-(Imidazol-4-yl)-2-oxopropyl phosphate + H2O (R03457, EC 4.2.1.19). Catalysed by imidazoleglycerol-phosphate dehydratase: RAK1035_3710.
7. 3-(Imidazol-4-yl)-2-oxopropyl phosphate => L-Histidinol phosphate. L-Histidinol phosphate + 2-Oxoglutarate <=> 3-(Imidazol-4-yl)-2-oxopropyl phosphate + L-Glutamate (R03243, EC 2.6.1.9). Catalysed by histidinol-phosphate aminotransferase: RAK1035_0203, RAK1035_2552.
8. L-Histidinol phosphate => L-Histidinol. Reaction R03013. No gene is listed for this step.
9. L-Histidinol => L-Histidinal. L-Histidinol + NAD+ <=> L-Histidinal + NADH + H+ (R03012, EC 1.1.1.23). Catalysed by histidinol dehydrogenase: RAK1035_0419.
10. L-Histidinal => L-Histidine. L-Histidinal + H2O + NAD+ <=> L-Histidine + NADH + H+ (R01163, EC 1.1.1.23). Catalysed by histidinol dehydrogenase: RAK1035_0419.

Phenylalanine biosynthesis, chorismate => phenylpyruvate => phenylalanine (module M00024, partly present)
1. Chorismate <=> Prephenate (R01715, EC 5.4.99.5). Catalysed by chorismate mutase: RAK1035_0858.
2. Prephenate => Phenylpyruvate. Prephenate <=> Phenylpyruvate + H2O + CO2 (R01373, EC 4.2.1.51). Catalysed by prephenate dehydratase: RAK1035_1653.
3. Phenylpyruvate => L-Phenylalanine. L-Phenylalanine + 2-Oxoglutarate <=> Phenylpyruvate + L-Glutamate (R00694, EC 2.6.1.1, 2.6.1.9). Catalysed by aspartate aminotransferase: RAK1035_3410; aspartate aminotransferase: RAK1035_1706; histidinol-phosphate aminotransferase: RAK1035_0203, RAK1035_2552.

Isoleucine biosynthesis, pyruvate => 2-oxobutanoate (module M00535, partly present)
1. Pyruvate => (R)-2-Methylmalate. Reaction R07399. No gene is listed for this step.
2. (R)-2-Methylmalate => 2-Methylmaleate. (R)-2-Methylmalate <=> 2-Methylmaleate + H2O (R03896, EC 4.2.1.35). Catalysed by 3-isopropylmalate/(R)-2-methylmalate dehydratase large subunit: RAK1035_0220; 3-isopropylmalate/(R)-2-methylmalate dehydratase small subunit: RAK1035_0221.
3. 2-Methylmaleate => D-erythro-3-Methylmalate. 2-Methylmaleate + H2O <=> D-erythro-3-Methylmalate (R03898, EC 4.2.1.35). Catalysed by 3-isopropylmalate/(R)-2-methylmalate dehydratase large subunit: RAK1035_0220; 3-isopropylmalate/(R)-2-methylmalate dehydratase small subunit: RAK1035_0221.
4. D-erythro-3-Methylmalate => 2-Oxobutanoate. 2-Oxobutanoate + CO2 + NADH + H+ <=> D-erythro-3-Methylmalate + NAD+ (R00994, EC 1.1.1.85). Catalysed by 3-isopropylmalate dehydrogenase: RAK1035_0224.

Further reactions
- N-Acetyl-L-citrulline => L-Citrulline. N-Acetyl-L-citrulline + H2O <=> Acetate + L-Citrulline (R09107, EC 3.5.1.16). Catalysed by acetylornithine deacetylase: RAK1035_2256, RAK1035_3793.
- L-Threonine => 2-Oxobutanoate. L-Threonine <=> 2-Oxobutanoate + Ammonia (R00996, EC 4.3.1.19). Catalysed by threonine dehydratase: RAK1035_0052, RAK1035_0497, RAK1035_0629, RAK1035_0973, RAK1035_1102.
- L-Methionine => S-Adenosyl-L-methionine. Orthophosphate + Diphosphate + S-Adenosyl-L-methionine <=> ATP + L-Methionine + H2O (R00177, EC 2.5.1.6). Catalysed by S-adenosylmethionine synthetase: RAK1035_3795.
- L-Arginine => L-Ornithine + Urea. L-Arginine + H2O <=> L-Ornithine + Urea (R00551, EC 3.5.3.1). Catalysed by arginase: RAK1035_2840.
- O-Phospho-L-homoserine => L-Threonine. O-Phospho-L-homoserine + H2O <=> L-Threonine + Orthophosphate (R01466, EC 4.2.3.1). Catalysed by threonine synthase: RAK1035_0305.
- D-Fructose 1,6-bisphosphate <=> D-Glyceraldehyde 3-phosphate. D-Fructose 1,6-bisphosphate <=> Glycerone phosphate + D-Glyceraldehyde 3-phosphate (R01068, EC 4.1.2.13). Catalysed by fructose-bisphosphate aldolase, class I: RAK1035_3539.
- Prephenate => 3-(4-Hydroxyphenyl)pyruvate. Prephenate + NAD+ <=> 3-(4-Hydroxyphenyl)pyruvate + CO2 + NADH + H+ (R01728, EC 1.3.1.12). Catalysed by cyclohexadieny/prephenate dehydrogenase: RAK1035_0204.
- 3-(4-Hydroxyphenyl)pyruvate => L-Tyrosine. L-Tyrosine + 2-Oxoglutarate <=> 3-(4-Hydroxyphenyl)pyruvate + L-Glutamate (R00734, EC 2.6.1.1, 2.6.1.9). Catalysed by aspartate aminotransferase: RAK1035_3410; aspartate aminotransferase: RAK1035_1706; histidinol-phosphate aminotransferase: RAK1035_0203, RAK1035_2552.
- L-Arogenate => L-Tyrosine. L-Arogenate + NAD+ <=> L-Tyrosine + CO2 + NADH + H+ (R00732, EC 1.3.1.43). Catalysed by cyclohexadieny/prephenate dehydrogenase: RAK1035_0204.
- L-Arogenate => L-Phenylalanine. L-Arogenate <=> L-Phenylalanine + H2O + CO2 (R00691, EC 4.2.1.51). Catalysed by prephenate dehydratase: RAK1035_1653.
- D-Ribose 5-phosphate => 5-Phospho-alpha-D-ribose 1-diphosphate. ATP + D-Ribose 5-phosphate <=> AMP + 5-Phospho-alpha-D-ribose 1-diphosphate (R01049, EC 2.7.6.1). Catalysed by ribose-phosphate pyrophosphokinase: RAK1035_2003, RAK1035_4096.
- N6-(L-1,3-Dicarboxypropyl)-L-lysine => L-Lysine. N6-(L-1,3-Dicarboxypropyl)-L-lysine + NAD+ + H2O <=> L-Lysine + 2-Oxoglutarate + NADH + H+ (R00715, EC 1.5.1.7). Catalysed by saccharopine dehydrogenase (NAD+, L-lysine forming): RAK1035_3690.
- L-Aspartate 4-semialdehyde => L-2,4-Diaminobutanoate. L-Glutamate + L-Aspartate 4-semialdehyde <=> 2-Oxoglutarate + L-2,4-Diaminobutanoate (R06977, EC 2.6.1.76). Catalysed by diaminobutyrate-2-oxoglutarate transaminase: RAK1035_1008.
- Pyruvate => Oxaloacetate. ATP + Pyruvate + HCO3- <=> ADP + Orthophosphate + Oxaloacetate (R00344, EC 6.4.1.1). Catalysed by pyruvate carboxylase: RAK1035_3695.
- 3-Methyl-2-oxobutanoic acid => alpha-Isopropylmalate. alpha-Isopropylmalate + CoA <=> Acetyl-CoA + 3-Methyl-2-oxobutanoic acid + H2O (R01213, EC 2.3.3.13). Catalysed by 2-isopropylmalate synthase: RAK1035_2443, RAK1035_3356.
- alpha-Isopropylmalate => (2R,3S)-3-Isopropylmalate. (2R,3S)-3-Isopropylmalate <=> alpha-Isopropylmalate (R10170, EC 4.2.1.33). Catalysed by 3-isopropylmalate/(R)-2-methylmalate dehydratase large subunit: RAK1035_0220; 3-isopropylmalate/(R)-2-methylmalate dehydratase small subunit: RAK1035_0221.
- (2R,3S)-3-Isopropylmalate => 4-Methyl-2-oxopentanoate. (2R,3S)-3-Isopropylmalate + NAD+ <=> 4-Methyl-2-oxopentanoate + CO2 + NADH + H+ (R10052, EC 1.1.1.85). Catalysed by 3-isopropylmalate dehydrogenase: RAK1035_0224.
- L-Aspartate <=> Oxaloacetate. L-Aspartate + 2-Oxoglutarate <=> Oxaloacetate + L-Glutamate (R00355, EC 2.6.1.1). Catalysed by aspartate aminotransferase: RAK1035_3410; aspartate aminotransferase: RAK1035_1706.
- L-Glutamate => L-Glutamine. ATP + L-Glutamate + Ammonia <=> ADP + Orthophosphate + L-Glutamine (R00253, EC 6.3.1.2). Catalysed by glutamine synthetase: RAK1035_0947, RAK1035_1865, RAK1035_2880, RAK1035_3437, RAK1035_3439, RAK1035_3454.
- L-Glutamine => L-Glutamate. 2 L-Glutamate + NADP+ <=> L-Glutamine + 2-Oxoglutarate + NADPH + H+ (R00114, EC 1.4.1.13). Catalysed by glutamate synthase (NADPH) large chain: RAK1035_1017; glutamate synthase (NADPH) small chain: RAK1035_1016.
- L-Threonine <=> Glycine. L-Threonine <=> Glycine + Acetaldehyde (R00751, EC 4.1.2.48). Catalysed by threonine aldolase: RAK1035_0444, RAK1035_1803.
- Glycine <=> L-Serine. 5,10-Methylenetetrahydrofolate + Glycine + H2O <=> Tetrahydrofolate + L-Serine (R00945, EC 2.1.2.1). Catalysed by glycine hydroxymethyltransferase: RAK1035_0118, RAK1035_2660.
- L-Serine => Pyruvate. L-Serine <=> Pyruvate + Ammonia (R00220, EC 4.3.1.17, 4.3.1.19). Catalysed by L-serine dehydratase: RAK1035_0712; threonine dehydratase: RAK1035_0052, RAK1035_0497, RAK1035_0629, RAK1035_0973, RAK1035_1102.
- L-Ornithine => L-Proline. L-Ornithine <=> L-Proline + Ammonia (R00671, EC 4.3.1.12). Catalysed by ornithine cyclodeaminase: RAK1035_2839.
- (S)-1-Pyrroline-5-carboxylate => L-Proline. L-Proline + NAD+ <=> (S)-1-Pyrroline-5-carboxylate + NADH + H+ (R01248, EC 1.5.1.2). Catalysed by pyrroline-5-carboxylate reductase: RAK1035_0692, RAK1035_3502.
- O-Phospho-L-serine => L-Cysteine. O-Phospho-L-serine + Hydrogen sulfide <=> L-Cysteine + Orthophosphate (R07274, EC 2.5.1.47). Catalysed by cysteine synthase: RAK1035_2927.
- L-Histidinol => L-Histidine. L-Histidinol + 2 NAD+ + H2O <=> L-Histidine + 2 NADH + 2 H+ (R01158, EC 1.1.1.23). Catalysed by histidinol dehydrogenase: RAK1035_0419.
- L-Leucine <=> 4-Methyl-2-oxopentanoate. L-Leucine + 2-Oxoglutarate <=> 4-Methyl-2-oxopentanoate + L-Glutamate (R01090, EC 2.6.1.42). Catalysed by branched-chain amino acid aminotransferase: RAK1035_0214, RAK1035_1032.

Modules complete in this genome
- Valine/isoleucine biosynthesis, pyruvate => valine / 2-oxobutanoate => isoleucine (M00019)
- Serine biosynthesis, glycerate-3P => serine (M00020)
- Cysteine biosynthesis, serine => cysteine (M00021)
- Shikimate pathway, phosphoenolpyruvate + erythrose-4P => chorismate (M00022)
- Tryptophan biosynthesis, chorismate => tryptophan (M00023)
- Ornithine biosynthesis, glutamate => ornithine (M00028)
- Ectoine biosynthesis, aspartate => ectoine (M00033)
- Citrate cycle, first carbon oxidation, oxaloacetate => 2-oxoglutarate (M00010)
- Glycolysis, core module involving three-carbon compounds (M00002)
- PRPP biosynthesis, ribose-5P => PRPP (M00005)
- Pentose phosphate pathway, non-oxidative phase, fructose-6P => ribose-5P (M00007)
- Proline biosynthesis, glutamate => proline (M00015)
- Lysine biosynthesis, succinyl-DAP pathway, aspartate => lysine (M00016)
- Methionine biosynthesis, aspartate => homoserine => methionine (M00017)
- Isoleucine biosynthesis, threonine => 2-oxobutanoate => isoleucine (M00570)
- Leucine biosynthesis, 2-oxoisovalerate => 2-oxoisocaproate (M00432)
- Arginine biosynthesis, ornithine => arginine (M00844)
